# Cardiolipin Biosynthesis CL(16:0/14:0/16:0/18:0) (SMP0205677)

Organism: Homo sapiens
Category: Metabolite Pathway / Metabolic

## Summary
Cardiolipin (CL) is an important component of the inner mitochondrial membrane where it constitutes about 20% of the total lipid composition. It is essential for the optimal function of numerous enzymes that are involved in mitochondrial energy metabolism (Wikipedia). Cardiolipin biosynthesis occurs mainly in the mitochondria, but there also exists an alternative synthesis route for CDP-diacylglycerol that takes place in the endoplasmic reticulum. This second route may supplement this pathway. All membrane-localized enzymes are coloured dark green in the image. First, dihydroxyacetone phosphate (or glycerone phosphate) from glycolysis is used by the cytosolic enzyme glycerol-3-phosphate dehydrogenase [NAD(+)] to synthesize sn-glycerol 3-phosphate. Second, the mitochondrial outer membrane enzyme glycerol-3-phosphate acyltransferase esterifies an acyl-group to the sn-1 position of sn-glycerol 3-phosphate to form 1-acyl-sn-glycerol 3-phosphate (lysophosphatidic acid or LPA). Third, the enzyme 1-acyl-sn-glycerol-3-phosphate acyltransferase converts LPA into phosphatidic acid (PA or 1,2-diacyl-sn-glycerol 3-phosphate) by esterifying an acyl-group to the sn-2 position of the glycerol backbone. PA is then transferred to the inner mitochondrial membrane to continue cardiolipin synthesis. Fourth, magnesium-dependent phosphatidate cytidylyltransferase catalyzes the conversion of PA into CDP-diacylglycerol. Fifth, CDP-diacylglycerol--glycerol-3-phosphate 3-phosphatidyltransferase synthesizes phosphatidylglycerophosphate (PGP). Sixth, phosphatidylglycerophosphatase and protein-tyrosine phosphatase dephosphorylates PGP to form phosphatidylglycerol (PG). Last, cardiolipin synthase catalyzes the synthesis of cardiolipin by transferring a phosphatidyl group from a second CDP-diacylglycerol to PG. It requires a divalent metal cation cofactor.

## Reactions among these elements
1. Dihydroxyacetone phosphate + NADH => Glycerol 3-phosphate + NAD; enzyme: Glycerol-3-phosphate dehydrogenase [NAD(+)], cytoplasmic (GPD1)

## Proteins
Glycerol-3-phosphate dehydrogenase [NAD(+)], cytoplasmic (GPD1, P21695); 1-Acyl-sn-glycerol-3-phosphate acyltransferase epsilon (AGPAT5, Q9NUQ2); Phosphatidate cytidylyltransferase 2 (CDS2, O95674); CDP-diacylglycerol--glycerol-3-phosphate 3-phosphatidyltransferase, mitochondrial (PGS1, Q32NB8); Phosphatidylglycerophosphatase and protein-tyrosine phosphatase 1 (PTPMT1, Q8WUK0); Cardiolipin synthase (CRLS1, Q9UJA2); Glycerol-3-phosphate acyltransferase

## Genes in the diagram
GPAM

## Metabolites
CDP-DG(16:0/14:0); CDP-DG(16:0/18:0); Coenzyme A; Cytidine monophosphate; Cytidine triphosphate; Dihydroxyacetone phosphate; Glycerol 3-phosphate; Hydrogen Ion; LysoPA(16:0/0:0); NAD; NADH; PA(16:0/14:0); PG(16:0/16:0); PGP(16:0/14:0); Phosphate; Pyrophosphate; Tetradecanoyl-CoA ; Water

## References
PMID 16678169, PMID 21173190, PMID 22409430, PMID 18238778, PMID 16460752, PMID 24549054, PMID 7772607, PMID 14702039, PMID 17974005